One subsystem of Path2Models BMID000000140239, a genome-scale metabolic model of Pseudomonas fluorescens (strain Pf-5 / ATCC BAA-477): 18 reactions and 19 genes.
The model assigns no subsystems; reactions are grouped by the KEGG pathway of their KEGG reaction, so a group may be only a fragment of its pathway. Arrows are two-way because the pipeline did not curate directions.

1. L-aspartate:oxygen oxidoreductase, EC 1.4.3.16
   H(+) + hydrogen peroxide + Iminoaspartate <=> dioxygen + L-aspartate(1-)  (intracellular)
   Genes: PFL_1447

2. L-aspartate:NADP+ oxidoreductase (deaminating), EC 1.4.1.21
   H(+) + H(+) + Iminoaspartate + NADPH <=> L-aspartate(1-) + NADP(+)  (intracellular)
   Genes: PFL_1447

3. L-aspartate:NAD+ oxidoreductase (deaminating), EC 1.4.1.21
   H(+) + H(+) + NADH(2-) + Iminoaspartate <=> L-aspartate(1-) + NAD(+)  (intracellular)
   Genes: PFL_1447

4. deamido-NAD+:ammonia ligase (AMP-forming), EC 6.3.1.5, 6.3.5.1
   H(+) + diphosphate(3-) + AMP + NAD(+) <=> NH4(+) + ATP + deamido-NAD(2-)  (intracellular)
   Genes: PFL_0593 or PFL_2468

5. Deamino-NAD+ nucleotidohydrolase, EC 3.6.1.22, 3.6.1.9
   H2O + deamido-NAD(2-) <=> 2 H(+) + AMP + nicotinate beta-D-ribonucleotide  (intracellular)
   Genes: PFL_3266

6. Nicotinate-nucleotide:pyrophosphate phosphoribosyltransferase (carboxylating), EC 2.4.2.19
   2 H(+) + 5-phosphoribosyl diphosphate + quinolinate(2-) <=> diphosphate(3-) + CO(2) + nicotinate beta-D-ribonucleotide  (intracellular)
   Genes: PFL_0851

7. Nicotinate D-ribonucleotide phosphohydrolase, EC 3.1.3.5
   nicotinate beta-D-ribonucleotide + H2O <=> beta-D-ribosylnicotinate + phosphate  (intracellular)
   Genes: PFL_0994 or PFL_1204 or PFL_4270

8. ATP:nicotinamide-nucleotide adenylyltransferase, EC 2.7.7.1, 2.7.7.18
   H(+) + nicotinate beta-D-ribonucleotide + ATP <=> diphosphate(3-) + deamido-NAD(2-)  (intracellular)
   Genes: PFL_5455

9. Deamido-NAD+:L-glutamine amido-ligase (AMP-forming), EC 6.3.1.5, 6.3.5.1
   H2O + ATP + deamido-NAD(2-) + L-glutamine zwitterion <=> H(+) + diphosphate(3-) + AMP + NAD(+) + L-glutamate  (intracellular)
   Genes: PFL_0593 or PFL_2468

10. NAD+ phosphohydrolase, EC 3.6.1.22, 3.6.1.9, 6.5.1.2
   H2O + NAD(+) <=> 2 H(+) + AMP + beta-nicotinamide D-ribonucleotide  (intracellular)
   Genes: PFL_3266

11. ATP:nicotinamide-nucleotide adenylyltransferase, EC 2.7.7.1, 2.7.7.18
   H(+) + ATP + beta-nicotinamide D-ribonucleotide <=> diphosphate(3-) + NAD(+)  (intracellular)
   Genes: PFL_5455

12. ATP:NAD+ 2'-phosphotransferase, EC 2.7.1.23
   H(+) + NADP(+) + ADP <=> ATP + NAD(+)  (intracellular)
   Genes: PFL_3286 or PFL_0113 or PFL_0114 or PFL_0115 or PFL_1958

13. NADPH:NAD+ oxidoreductase, EC 1.6.1.1, 1.6.1.2
   NADPH + NAD(+) <=> NADH(2-) + NADP(+)  (intracellular)
   Genes: PFL_1958 or PFL_0113 or PFL_0114 or PFL_0115 or PFL_3286

14. Nicotinate D-ribonucleotide:diphosphate phosphoribosyltransferase, EC 2.4.2.11
   H(+) + nicotinate + 5-phosphoribosyl diphosphate <=> diphosphate(3-) + nicotinate beta-D-ribonucleotide  (intracellular)
   Genes: PFL_0594 or PFL_2467

15. Nicotinamide ribonucleotide phosphohydrolase, EC 3.1.3.5
   H2O + beta-nicotinamide D-ribonucleotide <=> beta-nicotinamide D-riboside + phosphate  (intracellular)
   Genes: PFL_0994 or PFL_1204 or PFL_4270

16. N-ribosylnicotinamide ribohydrolase, EC 3.2.2.1, 3.2.2.3
   H(+) + nicotinamide + beta-D-ribose <=> beta-nicotinamide D-riboside + H2O  (intracellular)
   Genes: PFL_2107

17. Nicotinamide amidohydrolase, EC 3.5.1.19
   H2O + nicotinamide <=> NH4(+) + nicotinate  (intracellular)
   Genes: PFL_2466

18. glycerone phosphate:iminosuccinate alkyltransferase (cyclizing), EC 2.5.1.72
   Iminoaspartate + glycerone phosphate <=> 2 H2O + quinolinate(2-) + phosphate  (intracellular)
   Genes: PFL_4646

Genes: PFL_3266, PFL_1447, PFL_4646, PFL_0851, PFL_0994, PFL_1204, PFL_4270, PFL_5455, PFL_0593, PFL_2468, PFL_0594, PFL_2467, PFL_2466, PFL_2107, PFL_3286, PFL_0113, PFL_0114, PFL_0115, PFL_1958

Subsystem: Nicotinate and nicotinamide metabolism